One subsystem of AGORA 1.03 Clostridium sporosphaeroides DSM 1294, a genome-scale metabolic model of Clostridium sporosphaeroides DSM 1294: 20 reactions and 29 genes.

- Aminoacetaldehyde + H2O + NAD+ <-> Glycine + 2 H+ + NADH in the cytosol. aldehyde dehydrogenase (aminoacetaldehyde, nad[c]), encoded by g.29574.CDS.2143.
- acetate + ATP <-> Acetyl phosphate + ADP in the cytosol. acetate kinase (EC 2.7.2.1, 2.7.2.15), encoded by g.29574.CDS.1081.
- Acetyl-CoA + phosphate <-> Acetyl phosphate + CoA in the cytosol. phosphotransacetylase (EC 2.3.1.8), encoded by g.29574.CDS.654 or g.29574.CDS.2125.
- D-Glyceraldehyde + H+ + NADH <-> Glycerol + NAD+ in the cytosol. alcohol dehydrogenase (glycerol) (EC 1.1.1.21, 1.1.1.72), encoded by g.29574.CDS.1462 or g.29574.CDS.3356 or g.29574.CDS.3034 or g.29574.CDS.2464.
- butanol + NAD+ <-> Butanal + H+ + NADH in the cytosol. alcohol dehydrogenase (butanol) (EC 1.1.1, 1.1.1.-), encoded by g.29574.CDS.2440 and unknown gene.
- (S)-lactate -> acetaldehyde + Formate in the cytosol. S lactate acetaldehyde lyase formate forming, irreversible, encoded by g.29574.CDS.2193.
- acetaldehyde + CoA + NAD+ <-> Acetyl-CoA + H+ + NADH in the cytosol. acetaldehyde dehydrogenase (acetylating) (EC 1.2.1.10), encoded by g.29574.CDS.2464.
- Acetyl-CoA + Carboxybiotin-carboxyl-carrier protein -> Holocarboxylase (biotin covalent bound to Lys residue of apoC) + Malonyl-CoA in the cytosol. Acetyl-CoA:carbon-dioxide ligase (ADP-forming), encoded by (g.29574.CDS.131 or g.29574.CDS.2454 or g.29574.CDS.1893) and (g.29574.CDS.2454 or g.29574.CDS.1576 or g.29574.CDS.131).
- Acetyl-CoA + CO2 + Reduced ferredoxin <-> CoA + Oxidized ferredoxin + H+ + pyruvate in the cytosol. Pyruvate-flavodoxin oxidoreductase (EC 1.2.7.-), encoded by g.29574.CDS.2745.
- (R)-lactate + NAD+ <-> H+ + NADH + pyruvate in the cytosol. D-Lactate Dehydrogenase (EC 1.1.1.28), encoded by g.29574.CDS.1617 or g.29574.CDS.1617.
- CoA + pyruvate -> Acetyl-CoA + Formate in the cytosol. pyruvate formate lyase (EC 2.3.1.54), encoded by (g.29574.CDS.1368 or g.29574.CDS.2642 or g.29574.CDS.2996) or (g.29574.CDS.2425 or g.29574.CDS.1023 or g.29574.CDS.2732).
- 2 Ferricytochrome c + (S)-lactate -> 2 Ferrocytochrome C + 2 H+ + pyruvate in the cytosol. L-Lactate dehydrogenase, irreversible, encoded by g.29574.CDS.2605 or g.29574.CDS.324.
- (S)-lactate + Ubiquinone-8 -> pyruvate + Ubiquinol-8 in the cytosol. L-Lactate dehydrogenase (ubiquinone) (EC 1.1.2.3), encoded by g.29574.CDS.2605 or g.29574.CDS.324.
- (S)-lactate + Menaquinone 8 -> Menaquinol 8 + pyruvate in the cytosol. L-Lactate dehydrogenase (menaquinone) (EC 1.1.2.3), encoded by g.29574.CDS.324 or g.29574.CDS.2605.
- (S)-malate(2-) + NADP+ -> CO2 + NADPH + pyruvate in the cytosol. Malic Enzyme (NADP) (EC 1.1.1.40), encoded by g.29574.CDS.713.
- Dihydroxyacetone phosphate -> methylglyoxal + phosphate in the cytosol. Methylglyoxal Synthase (EC 4.2.3.3), encoded by g.29574.CDS.779 or g.29574.CDS.615.
- Reduced glutathione + methylglyoxal -> (R)-S-lactoylglutathionate(1-) in the cytosol. Lactoylglutathione Lyase (EC 4.4.1.5), encoded by g.29574.CDS.2508.
- H2O + (R)-S-lactoylglutathionate(1-) -> Reduced glutathione + H+ + (R)-lactate in the cytosol. Hydroxyacylglutathione Hydrolase (EC 3.1.2.6), encoded by g.29574.CDS.3396.
- 2 Ferricytochrome c + (R)-lactate -> 2 Ferrocytochrome C + 2 H+ + pyruvate in the cytosol. D-Lactate dehydrogenase irreversible, encoded by g.29574.CDS.1617.
- (R)-lactate + Ubiquinone-8 -> pyruvate + Ubiquinol-8 in the cytosol. D-lactate dehydrogenase, encoded by g.29574.CDS.1617.

Genes: g.29574.CDS.2143, g.29574.CDS.2464, g.29574.CDS.131, g.29574.CDS.2454, g.29574.CDS.1893, g.29574.CDS.1576, g.29574.CDS.1081, g.29574.CDS.1462, g.29574.CDS.3356, g.29574.CDS.3034, g.29574.CDS.2440, g.29574.CDS.1617, g.29574.CDS.3396, g.29574.CDS.2193, g.29574.CDS.2508, g.29574.CDS.2605, g.29574.CDS.324, g.29574.CDS.713, g.29574.CDS.779, g.29574.CDS.615, g.29574.CDS.1368, g.29574.CDS.2642, g.29574.CDS.2996, g.29574.CDS.2425, g.29574.CDS.1023, g.29574.CDS.2732, g.29574.CDS.2745, g.29574.CDS.654, g.29574.CDS.2125

Subsystem: Pyruvate metabolism